ABC transporters - Francisella philomiragia GA01-2801
KEGG pathway fpj02010
Organism: Francisella philomiragia GA01-2801 (Prokaryotes > Bacteria > other Gammaproteobacteria > Francisella)
The steps and any description are KEGG's general ones. This genome's genes are matched to them by orthology.
Class: Environmental Information Processing > Membrane transport

The ATP-binding cassette (ABC) transporters form one of the largest known protein families, and are widespread in bacteria, archaea, and eukaryotes. They couple ATP hydrolysis to active transport of a wide variety of substrates such as ions, sugars, lipids, sterols, peptides, proteins, and drugs. The structure of a prokaryotic ABC transporter usually consists of three components; typically two integral membrane proteins each having six transmembrane segments, two peripheral proteins that bind and hydrolyze ATP, and a periplasmic (or lipoprotein) substrate-binding protein. Many of the genes for the three components form operons as in fact observed in many bacterial and archaeal genomes. On the other hand, in a typical eukaryotic ABC transporter, the membrane spanning protein and the ATP-binding protein are fused, forming a multi-domain protein with the membrane-spanning domain (MSD) and the nucleotide-binding domain (NBD).

Interactions and regulation (reference wiring, genes placed by orthology):
  Lipopolysaccharide is linked to the complex of LA02_897 [wzt] + LA02_896 [wzm] (relation type not given).
  Lipoprotein is linked to the complex of lolD + LA02_1954 [lolC_E_F] (relation type not given).
  Putrescine is linked to the complex of LA02_1762 [potI] + LA02_1760 [potG] + LA02_1877 [potF] + LA02_1761 [potH] (relation type not given).
  Lipopolysaccharide is linked to the complex of lptB + lptG + lptF (relation type not given).
  D-Methionine is linked to the complex of LA02_1731 [metN] + metQ (relation type not given).
  Oligopeptide is linked to the complex of LA02_674 [oppF] + LA02_673 [oppD] + LA02_672 [oppC] + oppB + LA02_670 [oppA] (relation type not given).
  Phospholipid is linked to the complex of LA02_110 [mlaF]/LA02_1096 [mlaF] + LA02_111 [mlaE]/LA02_1097 [mlaE] + LA02_113 [mlaC] + mlaD/LA02_1095 [mlaD] + LA02_114 [mlaB] (relation type not given).

Genes:
  LA02_1877: bacterial extracellular solute-binding family protein [K11073]
  LA02_1762: binding--dependent transport system inner membrane component family protein [K11074]
  LA02_1761: binding--dependent transport system inner membrane component family protein [K11075]
  LA02_1760: polyamine ABC transporter, ATP-binding family protein [K11076; EC 7.6.2.16]
  LA02_113: toluene tolerance, Ttg2 family protein [K07323]
  mlaD (LA02_112): outer membrane lipid asymmetry maintenance protein MlaD [K02067]
  LA02_1095: mce related family protein [K02067]
  LA02_111: ABC transport permease subunit [K02066]
  LA02_1097: ABC transport permease subunit [K02066]
  LA02_114: STAS domain protein [K07122]
  LA02_110: ABC transporter family protein [K02065]
  LA02_1096: ABC transporter family protein [K02065]
  metQ (LA02_1732): D-methionine-binding lipometQ domain protein [K02072, K02073]
  LA02_1731: ABC transporter family protein [K02071]
  LA02_670: bacterial extracellular solute-binding s, 5 Middle family protein [K15580]
  oppB (LA02_671): oligopeptide transport system permease protein oppB [K15581]
  LA02_672: binding--dependent transport system inner membrane component family protein [K15582]
  LA02_673: hypothetical protein [K15583]
  LA02_674: hypothetical protein [K10823]
  LA02_896: ABC-2 type transporter family protein [K09690]
  LA02_897: ABC transporter family protein [K09691; EC 7.5.2.14]
  LA02_1954: liporeleasing system, transmembrane, LolC/E family protein [K09808]
  lolD (LA02_1953): liporeleasing system, ATP-binding protein [K09810; EC 7.6.2.-]
  lptF (LA02_1781): LPS export ABC transporter permease LptF [K07091]
  lptG (LA02_1782): LPS export ABC transporter permease LptG [K11720]
  lptB (LA02_1413): LPS export ABC transporter ATP-binding protein [K06861; EC 7.5.2.5]
  msbA (LA02_657): lipid A export permease/ATP-binding protein MsbA [K11085; EC 7.5.2.6]
  cydC (LA02_1801): thiol reductant ABC exporter, CydC subunit [K16012]
  cydD (LA02_1800): thiol reductant ABC exporter, CydD subunit [K16013]
  LA02_361: ABC transporter family protein [K02471]
